Organism: Homo sapiens
Category: Metabolite Pathway / Metabolic

Summary:
A triglyceride (TG, triacylglycerol, TAG, or triacylglyceride) is an ester derived from glycerol and three fatty acids. Triglycerides are the main constituents of body fat in humans and other animals, as well as vegetable fat. They are also present in the blood to enable the bidirectional transference of adipose fat and blood glucose from the liver, and are a major component of human skin oils. (Wikipedia) De novo biosynthesis of triglycerides is also known as the phosphatidic acid pathway, and it is mainly associated with the liver and adipose tissue. All membrane-localized enzymes are coloured dark green in the image. First, dihydroxyacetone phosphate (or glycerone phosphate) from glycolysis is used by the cytosolic enzyme glycerol-3-phosphate dehydrogenase [NAD(+)] to synthesize sn-glycerol 3-phosphate. Second, the mitochondrial outer membrane enzyme glycerol-3-phosphate acyltransferase esterifies an acyl-group to the sn-1 position of sn-glycerol 3-phosphate to form 1-acyl-sn-glycerol 3-phosphate (lysophosphatidic acid or LPA). The next three steps are localized to the endoplasmic reticulum membrane. The enzyme 1-acyl-sn-glycerol-3-phosphate acyltransferase converts LPA into phosphatidic acid (1,2-diacyl-sn-glycerol 3-phosphate) by esterifying an acyl-group to the sn-2 position of the glycerol backbone. Next, magnesium-dependent phosphatidate phosphatase catalyzes the conversion of phosphatidic acid into diacylglycerol. Last, the enzyme diacylglycerol O-acyltransferase synthesizes triacylglycerol from diacylglycerol and a fatty acyl-CoA.

Steps:
1. NADH + Dihydroxyacetone phosphate + Hydrogen Ion => NAD + Glycerol 3-phosphate; enzyme: Glycerol-3-phosphate dehydrogenase [NAD(+)], cytoplasmic (GPD1)
2. Anteisopentacosanoyl-CoA + Glycerol 3-phosphate => Coenzyme A + LPA(a-25:0/0:0); enzyme: Glycerol-3-phosphate acyltransferase 1, mitochondrial (GPAM)
3. LPA(a-25:0/0:0) + Isodocosanoyl-CoA => Coenzyme A + PA(a-25:0/i-22:0); enzyme: 1-acyl-sn-glycerol-3-phosphate acyltransferase alpha (AGPAT1)
4. Water + PA(a-25:0/i-22:0) => DG(a-25:0/i-22:0/0:0) + Phosphate; enzyme: Phosphatidate phosphatase LPIN1 (LPIN1)
5. DG(a-25:0/i-22:0/0:0) + Anteisotridecanoyl-CoA => Coenzyme A + TG(a-25:0/i-22:0/a-13:0); enzyme: Diacylglycerol O-acyltransferase 1 (DGAT1)

Linked pathways:
Glycolysis via Dihydroxyacetone phosphate

Proteins:
Glycerol-3-phosphate acyltransferase 1, mitochondrial (GPAM, Q9HCL2); Glycerol-3-phosphate dehydrogenase [NAD(+)], cytoplasmic (GPD1, P21695); 1-acyl-sn-glycerol-3-phosphate acyltransferase alpha (AGPAT1, Q99943); Diacylglycerol O-acyltransferase 1 (DGAT1, O75907); Phosphatidate phosphatase LPIN1 (LPIN1, Q14693)

Metabolites:
Anteisopentacosanoyl-CoA; Anteisotridecanoyl-CoA; Coenzyme A; DG(a-25:0/i-22:0/0:0); Dihydroxyacetone phosphate; Glycerol 3-phosphate; Hydrogen Ion; Isodocosanoyl-CoA; LPA(a-25:0/0:0); NAD; NADH; PA(a-25:0/i-22:0); Phosphate; TG(a-25:0/i-22:0/a-13:0); Water

References:
PMID 18238778, PMID 21873652, PMID 16214399, PMID 8944226, PMID 24549054, PMID 7772607, PMID 14702039, PMID 17974005

Pathway: De Novo Triacylglycerol Biosynthesis TG(a-25:0/i-22:0/a-13:0) (SMP0039561, PW040465)